One subsystem of Rubrobacter xylanophilus DSM 9941 (ModelSEED/ProjectNotebooks), a genome-scale metabolic model of Rubrobacter xylanophilus DSM 9941: 7 reactions and 11 genes.
The model file names no subsystems; reactions are grouped by the subsystem or pathway that their identifiers have in BiGG, VMH, KEGG or MetaCyc, so a group may be only a fragment of its pathway.

1. 5-methyltetrahydrofolate:NADP+ oxidoreductase, EC 1.5.1.20
   NADP + 5-Methyltetrahydrofolate <=> H+ + NADPH + 5-10-Methylenetetrahydrofolate  (cytosol)
   Genes: peg_693 or peg_770 or peg_1443

2. 5,10-methylenetetrahydrofolate:NADP+ oxidoreductase, EC 1.5.1.5
   NADP + 5-10-Methylenetetrahydrofolate <=> NADPH + 5-10-Methenyltetrahydrofolate  (cytosol)
   Genes: peg_1434 or peg_2194 or peg_753

3. 5,10-Methenyltetrahydrofolate 5-hydrolase(decyclizing), EC 3.5.4.9
   5-10-Methenyltetrahydrofolate + H2O <=> H+ + 10-Formyltetrahydrofolate  (cytosol)
   Genes: peg_694 or peg_1435 or peg_1434 or peg_2195 or peg_2194 or peg_753

4. Formate:tetrahydrofolate ligase (ADP-forming), EC 6.3.4.3
   ATP + Formate + Tetrahydrofolate <=> ADP + 10-Formyltetrahydrofolate + Phosphate  (cytosol)
   Genes: peg_694 or peg_1435 or peg_2195

5. 5-methyltetrahydrofolate:NAD+ oxidoreductase, EC 1.5.1.20
   5-Methyltetrahydrofolate + NAD <=> H+ + NADH + 5-10-Methylenetetrahydrofolate  (cytosol)
   Genes: peg_693 or peg_770 or peg_1443

6. 5-Formyltetrahydrofolate cyclo-ligase (ADP-forming), EC 6.3.3.2
   ATP + 5-Formyltetrahydrofolate => ADP + 5-10-Methenyltetrahydrofolate + Phosphate  (cytosol)
   Genes: peg_1211

7. 5,6,7,8-Tetrahydrofolate:NADP+ oxidoreductase, EC 1.5.1.3
   NADP + Tetrahydrofolate <=> H+ + NADPH + Dihydrofolate  (cytosol)
   Genes: GAP

Subsystem: One carbon pool by folate